One subsystem of zeta_proteobacterium_SCGC_AB-137-J06_SEED_model (sandialabs/RetSynth), a genome-scale metabolic model of an organism or community that the file does not name: 17 reactions and 9 genes.
The model file names no subsystems; reactions are grouped by the subsystem or pathway that their identifiers have in BiGG, VMH, KEGG or MetaCyc, so a group may be only a fragment of its pathway.

1. ATP:nucleoside-diphosphate phosphatransferase, EC 2.7.4.6
   ATP + dUDP ⇌ dUTP + ADP  (cytosol_0)
   Genes: kb|g.29779.CDS.551

2. dUTP nucleotidohydrolase, EC 3.6.1.23
   dUTP + H2O ⇌ PPi + dUMP  (cytosol_0)
   Genes: kb|g.29779.CDS.871 or kb|g.29779.CDS.762

3. dCTP aminohydrolase, EC 3.5.4.13
   dUTP + NH3 → H+ + H2O + dCTP  (cytosol_0)
   Genes: unknown gene

4. ATP:nucleoside-diphosphate phosphatransferase, EC 2.7.4.6
   ATP + dCDP ⇌ dCTP + ADP  (cytosol_0)
   Genes: kb|g.29779.CDS.551

5. Carbamoyl-phosphate:L-aspartate carbamoyltransferase, EC 2.1.3.2
   L-Aspartate + Carbamoylphosphate → 2 H+ + Phosphate + N-Carbamoyl-L-aspartate  (cytosol_0)
   Genes: kb|g.29779.CDS.65

6. (S)-Dihydroorotate amidohydrolase, EC 3.5.2.3
   H2O + S-Dihydroorotate ⇌ H+ + N-Carbamoyl-L-aspartate  (cytosol_0)
   Genes: kb|g.29779.CDS.534

7. ATP:nucleoside-diphosphate phosphatransferase, EC 2.7.4.6
   ATP + UDP ⇌ UTP + ADP  (cytosol_0)
   Genes: kb|g.29779.CDS.551

8. ATP:nucleoside-diphosphate phosphatransferase, EC 2.7.4.6
   ATP + CDP ⇌ ADP + CTP  (cytosol_0)
   Genes: kb|g.29779.CDS.551

9. UMP:pyrophosphate phosphoribosyltransferase, EC 2.4.2.9
   Uracil + PRPP → UMP + PPi  (cytosol_0)
   Genes: kb|g.29779.CDS.173 and kb|g.29779.CDS.173

10. ATP:nucleoside-phosphate phosphotransferase, EC 2.7.4.14
   UMP + ATP → UDP + ADP  (cytosol_0)
   Genes: unknown gene

11. Uracil hydro-lyase (adding D-ribose 5-phosphate), EC 4.2.1.70
   Uracil + ribose-5-phosphate → H2O + Pseudouridine 5'-phosphate  (cytosol_0)
   Genes: unknown gene and kb|g.29779.CDS.312

12. (S)-Dihydroorotate:oxygen oxidoreductase, EC 1.3.99.11
   S-Dihydroorotate + O2 → Orotate + H2O2  (cytosol_0)
   Genes: kb|g.29779.CDS.403 and unknown gene

13. ATP:dTMP phosphotransferase, EC 2.7.4.9
   ATP + dTMP ⇌ dTDP + ADP  (cytosol_0)
   Genes: kb|g.29779.CDS.12

14. ATP:nucleoside-diphosphate phosphatransferase, EC 2.7.4.6
   ATP + dTDP ⇌ TTP + ADP  (cytosol_0)
   Genes: kb|g.29779.CDS.551

15. ATP:deoxycitidine 5'-phosphotransferase, EC 2.7.1.74
   ATP + Deoxycytidine → dCMP + ADP  (cytosol_0)
   Genes: unknown gene

16. ATP:CMP phosphotransferase, EC 2.7.4.14
   ATP + dCMP → dCDP + ADP  (cytosol_0)
   Genes: unknown gene

17. 5,10-Methylenetetrahydrofolate:dUMP C-methyltransferase, EC 2.1.1.45
   Dihydrofolate + dTMP → dUMP + 5-10-Methylenetetrahydrofolate  (cytosol_0)
   Genes: unknown gene

Genes: kb|g.29779.CDS.551, kb|g.29779.CDS.65, kb|g.29779.CDS.871, kb|g.29779.CDS.762, kb|g.29779.CDS.173, kb|g.29779.CDS.312, kb|g.29779.CDS.403, kb|g.29779.CDS.12, kb|g.29779.CDS.534

Subsystem: Pyrimidine metabolism